One subsystem of Homo sapiens (matthiaskoenig/cy3sbml), a genome-scale metabolic model of Homo sapiens: 3 reactions and 2 genes.
The model file names no subsystems; reactions are grouped by the subsystem or pathway that their identifiers have in BiGG, VMH, KEGG or MetaCyc, so a group may be only a fragment of its pathway.

- Thiamin + ATP → H+ + Thiamine diphosphate + AMP in the cytosol. R thiamine - diphosphokinase (EC 2.7.6.2), encoded by Tpk1_AT1.
- ATP + Thiamine diphosphate → M Thiamin triphosphate - + ADP in the cytosol. R thiamine diphosphate - kinase (EC 2.7.4.15, 2.7.6.2), no gene assigned.
- H2O + M Thiamin triphosphate - → Phosphate + H+ + Thiamine diphosphate in the cytosol. Thiamine-triphosphatase (EC 3.6.1.28), encoded by ThmtP_AT1.

Subsystem: Thiamine metabolism